One subsystem of EMBL GEMs Anaerobiospirillum succiniciproducens DSM 6400, a genome-scale metabolic model of Anaerobiospirillum succiniciproducens DSM 6400: 10 reactions and 11 genes.
The model file names no subsystems; reactions are grouped by the subsystem or pathway that their identifiers have in BiGG, VMH, KEGG or MetaCyc, so a group may be only a fragment of its pathway.

1. Fumarate reductase
   Fumarate + Menaquinol 8 → Menaquinone 8 + Succinate  (cytosol)
   Genes: frdA and H524_RS0106695 and frdD and H524_RS0106690

2. Succinyl-CoA synthetase (ADP-forming), EC 6.2.1.5
   ATP + CoA + Succinate ⇌ ADP + Phosphate + Succinyl-CoA  (cytosol)
   Genes: sucD and sucC

3. Fumarate reductase, EC 1.3.99.1
   2-Demethylmenaquinol 8 + Fumarate → 2-Demethylmenaquinone 8 + Succinate  (cytosol)
   Genes: frdA and H524_RS0106695 and frdD and H524_RS0106690

4. Fumarase, EC 4.2.1.2
   Fumarate + H2O ⇌ L-Malate  (cytosol)
   Genes: H524_RS0104900

5. Malate dehydrogenase, EC 1.1.1.37
   L-Malate + NAD+ ⇌ H+ + NADH + Oxaloacetate  (cytosol)
   Genes: mdh

6. Citrate synthase, EC 2.3.3.3
   Acetyl-CoA + H2O + Oxaloacetate → Citrate + CoA + H+  (cytosol)
   Genes: H524_RS0101570

7. Aconitase, EC 4.2.1.3
   Citrate ⇌ Isocitrate  (cytosol)
   Genes: H524_RS0102705

8. Aconitase (half-reaction B, Isocitrate hydro-lyase), EC 4.2.1.3
   Cis-Aconitate + H2O ⇌ Isocitrate  (cytosol)
   Genes: H524_RS0102705

9. Isocitrate dehydrogenase (NADP), EC 1.1.1.42
   Isocitrate + NADP+ ⇌ 2-Oxoglutarate + CO2 + NADPH  (cytosol)
   Genes: icd

10. Aconitase (half-reaction A, Citrate hydro-lyase), EC 4.2.1.3
   Citrate ⇌ Cis-Aconitate + H2O  (cytosol)
   Genes: H524_RS0102705

Genes: H524_RS0102705, H524_RS0101570, frdA, H524_RS0106695, frdD, H524_RS0106690, H524_RS0104900, icd, mdh, sucD, sucC

Subsystem: Citric Acid Cycle